One subsystem of AGORA2 Streptococcus agalactiae ILRI112, a genome-scale metabolic model of Streptococcus agalactiae ILRI112, version 2.01: 15 reactions and 5 genes.

reaction | equation | compartment | EC | gene rule | PMID
beta-fructofuranosidase | H2O + Sucrose 6-phosphate => D-Fructose + D-Glucose 6-phosphate | cytosol | 3.2.1.26 | - | -
glycogen synthase (ADPGlc) | ADP alpha-D-glucoside(2-) => ADP + Glycogen + H+ | cytosol | 2.4.1.21 | SAIL_10000 | -
glycogen phosphorylase | Glycogen + phosphate => D-Glucose 1-phosphate | cytosol | - | SAIL_14990 | -
Maltodextrin phosphorylase (maltopentaose) | maltopentaose + phosphate <=> D-Glucose 1-phosphate + Maltotetraose | cytosol | 2.4.1.1 | SAIL_14990 | -
Maltodextrin phosphorylase (maltohexaose) | Maltohexaose + phosphate <=> D-Glucose 1-phosphate + maltopentaose | cytosol | 2.4.1.1 | SAIL_14990 | -
Maltodextrin phosphorylase (maltoheptaose) | maltoheptaose + phosphate <=> D-Glucose 1-phosphate + Maltohexaose | cytosol | 2.4.1.1 | SAIL_14990 | -
Amylomaltase (maltohexaose) | Maltose + Maltohexaose => D-glucose + maltoheptaose | cytosol | 2.4.1.25 | SAIL_15000 | -
Amylomaltase (maltopentaose) | Maltose + maltopentaose => D-glucose + Maltohexaose | cytosol | 2.4.1.25 | SAIL_15000 | -
Amylomaltase (maltotetraose) | Maltose + Maltotetraose => D-glucose + maltopentaose | cytosol | 2.4.1.25 | SAIL_15000 | -
maltose-6-phosphate hydrolase | H2O + Maltose 6-phosphate => D-Glucose 6-phosphate + D-glucose | cytosol | 3.2.1.122 | - | -
Maltodextrin Glucosidase (Maltotriose) | H2O + maltotriose => D-glucose + Maltose | cytosol | 3.2.1.20 | - | -
Amylomaltase (maltotriose) | Maltose + maltotriose => D-glucose + Maltotetraose | cytosol | 2.4.1.25 | SAIL_15000 | -
maltose O-acetyltransferase | Acetyl-CoA + Maltose <=> Acetyl-maltose + CoA | cytosol | 2.3.1.79 | SAIL_11340 | -
pullulane hydrolysis by alpha-1,6 pullulanase and alpha-amylase | 399 H2O + pullulan (n=1200 repeat units, alpha-1,4 and alph-1,6 bounds) => 400 maltotriose | extracellular space | 3.2.1.41 | - | -
trehalose-6-phosphate hydrolase | H2O + alpha,alpha-Trehalose 6-phosphate => D-Glucose 6-phosphate + D-glucose | cytosol | 3.2.1.93 | SAIL_2610 | -

Genes: SAIL_15000, SAIL_14990, SAIL_10000, SAIL_11340, SAIL_2610

Subsystem: Starch and sucrose metabolism